A KEGG organism pathway
Organism: Escherichia coli O6:K2:H1 CFT073 (UPEC) (Prokaryotes > Bacteria > Enterobacteria > Escherichia)
Genes are placed on KEGG's reference pathway by orthology. The organism may not use every step.

Reaction sequence 1 (genes listed for only part of it):
1) 6-Sulfo-beta-D-quinovose => 6-Deoxy-6-sulfo-D-fructose. Reaction R10765. No gene is listed for this step.
2) 6-Deoxy-6-sulfo-D-fructose => 6-Deoxy-6-sulfo-D-fructose 1-phosphate. ATP + 6-Deoxy-6-sulfo-D-fructose <=> ADP + 6-Deoxy-6-sulfo-D-fructose 1-phosphate (R10970, EC 2.7.1.184). Catalysed by sulfofructose kinase: yihV (c4825).
3) 6-Deoxy-6-sulfo-D-fructose 1-phosphate => (2S)-3-Sulfolactaldehyde. 6-Deoxy-6-sulfo-D-fructose 1-phosphate <=> Glycerone phosphate + (2S)-3-Sulfolactaldehyde (R10760, EC 4.1.2.57). Catalysed by sulfofructosephosphate aldolase: yihT (c4827).
4) (2S)-3-Sulfolactaldehyde => (2S)-2,3-Dihydroxypropane-1-sulfonate. (2S)-2,3-Dihydroxypropane-1-sulfonate + NAD+ <=> (2S)-3-Sulfolactaldehyde + NADH + H+ (R10719, EC 1.1.1.373). Catalysed by 4-hydroxybutyrate dehydrogenase / sulfolactaldehyde 3-reductase: yihU (c4826).

Further reactions:
* (2R)-3-Sulfolactate <=> 3-Sulfopyruvate. (2R)-3-Sulfolactate + NAD+ <=> 3-Sulfopyruvate + NADH + H+ (R07136, EC 1.1.1.37). Catalysed by malate dehydrogenase: mdh (c3991).

This pathway is Sulfoquinovose metabolism - Escherichia coli O6:K2:H1 CFT073 (UPEC).
KEGG pathway ecc00566
